One subsystem of SRR9220757.asm1 (Gibbons-Lab/2021_microbiome_course_data), a genome-scale metabolic model of an organism or community that the file does not name: 3 reactions and 2 genes.
The model file names no subsystems; reactions are grouped by the subsystem or pathway that their identifiers have in BiGG, VMH, KEGG or MetaCyc, so a group may be only a fragment of its pathway.

1. Acetolactate synthase (step 2)
   2-(alpha-Hydroxyethyl)thiamine diphosphate + Pyruvate => (S)-2-Acetolactate + Thiamine diphosphate  (cytosol)
   Genes: k141_52_25 or k141_62_48

2. Ketol-acid reductoisomerase
   (S)-2-Aceto-2-hydroxybutanoate => (R)-3-Hydroxy-3-methyl-2-oxopentanoate  (cytosol)

3. Ketol-acid reductoisomerase, (R)-2,3-Dihydroxy-3-methylpentanoate forming
   (R)-3-Hydroxy-3-methyl-2-oxopentanoate + H+ + NADPH => (R)-2,3-Dihydroxy-3-methylpentanoate + NADP+  (cytosol)

Genes: k141_52_25, k141_62_48

Subsystem: Amino acid metabolism: Valine, Leucine and Isoleucine biosynthesis